Entner-Doudoroff pathway I in an organism or community that the file does not name
Subsystem of Generated by homology with MetaCyc database (JunGeng/Microbiota-D3), a genome-scale metabolic model of an organism or community that the file does not name. It holds 4 reactions and 4 genes.

reaction | equation | compartment | EC | gene rule | PMID
glyceraldehyde-3-phosphate dehydrogenase;NAD-dependent glyceraldehyde-3-phosphate dehydrogenase;NAD+-dependent glyceraldehyde-3-phosphate dehydrogenase;glyceraldehyde 3-phosphate dehydrogenase | D-glyceraldehyde 3-phosphate + NAD+ + phosphate <-> 3-phospho-D-glyceroyl-phosphate + NADH + H+ | system | 1.2.1.12 | WP_015516118.1 | -
phosphoglycerate kinase;3-phosphoglycerate kinase | ATP + 3-phospho-D-glycerate <-> ADP + 3-phospho-D-glyceroyl-phosphate | system | 2.7.2.3 | WP_012742376.1 | -
enolase;phosphoglycerate enolase;phosphopyruvate hydratase | 2-phospho-D-glycerate <-> phosphoenolpyruvate + H2O | system | 4.2.1.11 | WP_015568345.1 | -
pyruvate kinase | ADP + phosphoenolpyruvate + H+ -> ATP + pyruvate | system | 2.7.1.40 | WP_012743930.1 | -